# Selenocompound metabolism - Bdellovibrio bacteriovorus W
KEGG pathway bbw00450
Organism: Bdellovibrio bacteriovorus W (Prokaryotes > Bacteria > Bdellovibrionota > Bdellovibrio)
Projected from a reference pathway through KEGG orthologs, so not all of it need apply to this organism.
Class: Metabolism > Metabolism of other amino acids

Reactions:
- L-Selenocysteine => L-Alanine + Hydrogen selenide. L-Selenocysteine + Reduced acceptor <=> Hydrogen selenide + L-Alanine + Acceptor (R03599, EC 4.4.1.16). Catalysed by cysteine desulfurase / selenocysteine lyase: BDW_00680.
- Hydrogen selenide => Selenophosphoric acid. ATP + Hydrogen selenide + H2O <=> AMP + Selenophosphoric acid + Orthophosphate (R03595, EC 2.7.9.3). Catalysed by selenide, water dikinase: BDW_08460.
- Se-Methyl-L-selenocysteine => Methaneselenol. Se-Methyl-L-selenocysteine + H2O <=> Pyruvate + Ammonia + Methaneselenol (R09366, EC 4.4.1.1). Catalysed by cystathionine gamma-lyase: BDW_13960.
- L-Selenomethionine => Methaneselenol. L-Selenomethionine + H2O <=> Methaneselenol + Ammonia + 2-Oxobutanoate (R04770, EC 4.4.1.1, 4.4.1.11). Catalysed by cystathionine gamma-lyase: BDW_13960; methionine-gamma-lyase: BDW_02265.
- L-Selenomethionine => Selenomethionyl-tRNA(Met). ATP + L-Selenomethionine + tRNA(Met) <=> AMP + Diphosphate + Selenomethionyl-tRNA(Met) (R04773, EC 6.1.1.10). Catalysed by methionyl-tRNA synthetase: BDW_06165.
- Selenite => Hydrogen selenide. Hydrogen selenide + 3 NADP+ + 3 H2O <=> Selenite + 3 NADPH + 5 H+ (R03596, EC 1.8.1.9). Catalysed by thioredoxin reductase (NADPH): BDW_01320.
- Methylselenic acid => Methaneselenol. 2 NADPH + 2 H+ + Methylselenic acid <=> 2 NADP+ + 2 H2O + Methaneselenol (R09372, EC 1.8.1.9). Catalysed by thioredoxin reductase (NADPH): BDW_01320.
